AGORA2 Enterococcus sp GMD2E: Starch and sucrose metabolism
Organism: Enterococcus sp GMD2E
9 reactions and 10 genes.

1. 1,4-beta-D-Glucan glucohydrolase (BGLA), EC 3.2.1.21
   cellobiose + H2O -> 2 D-glucose  (cytosol)
   Genes: GMD2E_RS13490 or GMD2E_RS16430 or GMD2E_RS13905 or GMD2E_RS22840

2. beta-glucosidase (methyl-alpha-D-glucoside) (MADGBG), EC 3.2.1.21
   H2O + alpha-Methyl-D-glucoside <-> D-glucose + methanol  (cytosol)
   Genes: GMD2E_RS22840 or GMD2E_RS13490 or GMD2E_RS13905 or GMD2E_RS16430

3. beta-glucosidase (MBDGBG), EC 3.2.1.21
   H2O + beta-Methylglucoside <-> D-glucose + methanol  (cytosol)
   Genes: GMD2E_RS13490 or GMD2E_RS16430 or GMD2E_RS13905 or GMD2E_RS22840

4. Maltose phosphorylase (MLTP4), EC 2.4.1.8
   Maltose + phosphate <-> beta D-Glucose 1-phosphate + D-glucose  (cytosol)
   Genes: (GMD2E_RS21205 or GMD2E_RS19100) and (GMD2E_RS19100 or GMD2E_RS21205)

5. alpha,alpha-Trehalose:orthophosphate beta-D-glucosyltransferase (TREGLUDR2), EC 2.4.1.64
   phosphate + Trehalose <-> beta D-Glucose 1-phosphate + D-glucose  (cytosol)
   Genes: (GMD2E_RS21205 or GMD2E_RS19100) and (GMD2E_RS21205 or GMD2E_RS19100)

6. Alpha-Glucosidase (MALT), EC 3.2.1.20
   H2O + Maltose -> 2 D-glucose  (cytosol)
   Genes: GMD2E_RS14860

7. maltose-6-phosphate hydrolase (MALT6PH), EC 3.2.1.122
   H2O + Maltose 6-phosphate -> D-Glucose 6-phosphate + D-glucose  (cytosol)
   Genes: GMD2E_RS21765

8. maltose O-acetyltransferase (MALTATr), EC 2.3.1.79
   Acetyl-CoA + Maltose <-> Acetyl-maltose + CoA  (cytosol)
   Genes: GMD2E_RS15360

9. trehalose-6-phosphate hydrolase (TRE6PH), EC 3.2.1.93
   H2O + alpha,alpha-Trehalose 6-phosphate -> D-Glucose 6-phosphate + D-glucose  (cytosol)
   Genes: GMD2E_RS15690

Genes: GMD2E_RS13490, GMD2E_RS16430, GMD2E_RS13905, GMD2E_RS22840, GMD2E_RS14860, GMD2E_RS21765, GMD2E_RS15360, GMD2E_RS21205, GMD2E_RS19100, GMD2E_RS15690